# Arginine biosynthesis - Methanococcus maripaludis X1
KEGG pathway mmd00220
Organism: Methanococcus maripaludis X1 (Prokaryotes > Archaea > Methanobacteriota > Methanococcus)
Genes are placed on KEGG's reference pathway by orthology. The organism may not use every step.
Class: Metabolism > Amino acid metabolism

## Ornithine biosynthesis, glutamate => ornithine (module M00028, complete in this genome)
1. L-Glutamate => N-Acetyl-L-glutamate. Acetyl-CoA + L-Glutamate <=> CoA + N-Acetyl-L-glutamate (R00259, EC 2.3.1.1). Catalysed by glutamate N-acetyltransferase / amino-acid N-acetyltransferase: argJ (GYY_05200).
2. N-Acetyl-L-glutamate => N-Acetyl-L-glutamate 5-phosphate. ATP + N-Acetyl-L-glutamate <=> ADP + N-Acetyl-L-glutamate 5-phosphate (R02649, EC 2.7.2.8). Catalysed by acetylglutamate kinase: GYY_00320.
3. N-Acetyl-L-glutamate 5-phosphate => N-Acetyl-L-glutamate 5-semialdehyde. N-Acetyl-L-glutamate 5-semialdehyde + Orthophosphate + NADP+ <=> N-Acetyl-L-glutamate 5-phosphate + NADPH + H+ (R03443, EC 1.2.1.38). Catalysed by N-acetyl-gamma-glutamyl-phosphate reductase: argC (GYY_00590).
4. N-Acetyl-L-glutamate 5-semialdehyde => N-Acetylornithine. N-Acetylornithine + 2-Oxoglutarate <=> N-Acetyl-L-glutamate 5-semialdehyde + L-Glutamate (R02283, EC 2.6.1.11). Catalysed by acetylornithine/N-succinyldiaminopimelate aminotransferase: GYY_06330.
5. N-Acetylornithine <=> L-Ornithine. N-Acetylornithine + L-Glutamate <=> L-Ornithine + N-Acetyl-L-glutamate (R02282, EC 2.3.1.35). Catalysed by glutamate N-acetyltransferase / amino-acid N-acetyltransferase: argJ.

## Arginine biosynthesis, ornithine => arginine (module M00844, complete in this genome)
1. Carbamoyl phosphate + L-Ornithine => L-Citrulline. Carbamoyl phosphate + L-Ornithine <=> Orthophosphate + L-Citrulline (R01398, EC 2.1.3.3). Catalysed by ornithine carbamoyltransferase: GYY_03715.
2. L-Citrulline + L-Aspartate => N-(L-Arginino)succinate. ATP + L-Citrulline + L-Aspartate <=> AMP + Diphosphate + N-(L-Arginino)succinate (R01954, EC 6.3.4.5). Catalysed by argininosuccinate synthase: GYY_00370.
3. N-(L-Arginino)succinate => L-Arginine + Fumarate. N-(L-Arginino)succinate <=> Fumarate + L-Arginine (R01086, EC 4.3.2.1). Catalysed by argininosuccinate lyase: GYY_00070.

## Ornithine-ammonia cycle (module M00978, partly present)
1. Ammonia => L-Glutamine. ATP + L-Glutamate + Ammonia <=> ADP + Orthophosphate + L-Glutamine (R00253, EC 6.3.1.2). Catalysed by glutamine synthetase: GYY_06860.
2. L-Glutamine => Carbamoyl phosphate. 2 ATP + L-Glutamine + HCO3- + H2O <=> 2 ADP + Orthophosphate + L-Glutamate + Carbamoyl phosphate (R00575, EC 6.3.5.5). Catalysed by carbamoyl-phosphate synthase large subunit: GYY_05895; carbamoyl-phosphate synthase small subunit: GYY_08800.
3. Carbamoyl phosphate => L-Citrulline. Reaction R01398 (GYY_03715), as in step 1 of module M00844.
4. L-Citrulline => N-(L-Arginino)succinate. Reaction R01954 (GYY_00370), as in step 2 of module M00844.
5. N-(L-Arginino)succinate => L-Arginine. Reaction R01086 (GYY_00070), as in step 3 of module M00844.
6. L-Arginine => CO2 + Ammonia. Reaction R13308. No gene is listed for this step.

## Further reactions
  L-Glutamine => Ammonia. L-Glutamine + H2O <=> L-Glutamate + Ammonia (R00256, EC 3.5.1.2, 6.3.5.5). Catalysed by carbamoyl-phosphate synthase large subunit: GYY_05895; carbamoyl-phosphate synthase small subunit: GYY_08800; phosphoribosylformylglycinamidine synthase subunit PurQ / glutaminase: GYY_00910.
  2-Oxoglutarate => L-Glutamate. L-Alanine + 2-Oxoglutarate <=> Pyruvate + L-Glutamate (R00258, EC 2.6.1.2). Catalysed by alanine-synthesizing transaminase: GYY_07810.
  2-Oxoglutarate => L-Glutamate. L-Aspartate + 2-Oxoglutarate <=> Oxaloacetate + L-Glutamate (R00355, EC 2.6.1.1). Catalysed by aspartate aminotransferase: GYY_06195.

## Modules complete in this genome
  Ornithine biosynthesis, glutamate => ornithine (M00028)
  Arginine biosynthesis, ornithine => arginine (M00844)
